A KEGG organism pathway
Organism: Stutzerimonas stutzeri DSM 10701 (Prokaryotes > Bacteria > other Gammaproteobacteria > Stutzerimonas)
Projected from a reference pathway through KEGG orthologs, so not all of it need apply to this organism.

Reactions
5-Carboxy-2-pentenoyl-CoA => (3S)-3-Hydroxyadipyl-CoA. 5-Carboxy-2-pentenoyl-CoA + H2O <=> (3S)-3-Hydroxyadipyl-CoA (R06942, EC 4.2.1.17). Catalysed by 3-hydroxyacyl-CoA dehydrogenase / enoyl-CoA hydratase / 3-hydroxybutyryl-CoA epimerase / enoyl-CoA isomerase: fadB (PSJM300_06755).
(3S)-3-Hydroxyadipyl-CoA => 3-Oxoadipyl-CoA. (3S)-3-Hydroxyadipyl-CoA + NAD+ <=> 3-Oxoadipyl-CoA + NADH + H+ (R06941, EC 1.1.1.35). Catalysed by 3-hydroxyacyl-CoA dehydrogenase / enoyl-CoA hydratase / 3-hydroxybutyryl-CoA epimerase / enoyl-CoA isomerase: fadB.

This pathway is Caprolactam degradation - Stutzerimonas stutzeri DSM 10701.
KEGG pathway psj00930
Class: Metabolism > Xenobiotics biodegradation and metabolism
